EMBL GEMs Peptoniphilus obesi ph1: Inorganic Ion Transport and Metabolism
Organism: Peptoniphilus obesi ph1
23 reactions and 8 genes.
The model file names no subsystems; reactions are grouped by the subsystem or pathway that their identifiers have in BiGG, VMH, KEGG or MetaCyc, so a group may be only a fragment of its pathway.

1. Copper transport in via permease (no H+)
   Cu2+ [periplasm] => Cu2+ [cytosol]
   Genes: WP_019133140.1

2. Enterochelin Esterase, EC 3.1.1
   Enterochelin + 3 H2O => 3 2,3-dihydroxybenzoylserine + 3 H+  (cytosol)

3. Potassium transport in via proton symport (periplasm)
   H+ [periplasm] + Potassium [periplasm] => H+ [cytosol] + Potassium [cytosol]
   Genes: WP_019132063.1

4. Magnesium (Mg+2) ABC transporter (ubtake, periplasm), EC 3.6.3.2
   ATP [cytosol] + H2O [cytosol] + Magnesium [periplasm] => ADP [cytosol] + H+ [cytosol] + Magnesium [cytosol] + Phosphate [cytosol]
   Genes: WP_019132765.1

5. Sodium transport out via proton antiport (cytoplasm to periplasm)
   Sodium [cytosol] + H+ [periplasm] => H+ [cytosol] + Sodium [periplasm]
   Genes: WP_019132254.1

6. Ammonia reversible transport (periplasm)
   Ammonium [periplasm] <=> Ammonium [cytosol]
   Genes: none (spontaneous)

7. Nitrite transport in via proton symport, reversible (periplasm)
   H+ [periplasm] + Nitrite [periplasm] <=> H+ [cytosol] + Nitrite [cytosol]
   Genes: WP_019132127.1

8. O2 transport via diffusion (periplasm)
   O2 [periplasm] <=> O2 [cytosol]
   Genes: none (spontaneous)

9. Cadmium (Cd+2) transport out via proton antiport (periplasm)
   Cadmium [cytosol] + H+ [periplasm] => H+ [cytosol] + Cadmium [periplasm]
   Genes: WP_019132064.1

10. Cadmium (+2) transport in via permease (no H+)
   Cadmium [periplasm] => Cadmium [cytosol]
   Genes: WP_019133140.1

11. Cobalt (Co+2) transport out via proton antiport (periplasm)
   Co2+ [cytosol] + H+ [periplasm] => H+ [cytosol] + Co2+ [periplasm]
   Genes: WP_019132064.1

12. Cobalt transport in via permease (no H+)
   Co2+ [periplasm] => Co2+ [cytosol]
   Genes: WP_019133140.1

13. Iron (II) transport via ABC system (periplasm)
   ATP [cytosol] + H2O [cytosol] + Fe2+ [periplasm] => ADP [cytosol] + Fe2+ [cytosol] + H+ [cytosol] + Phosphate [cytosol]
   Genes: WP_019132498.1

14. Iron (Fe+2) transport out via proton antiport (periplasm)
   Fe2+ [cytosol] + H+ [periplasm] => H+ [cytosol] + Fe2+ [periplasm]
   Genes: WP_019132064.1

15. Iron (+2) transport in via permease (no H+)
   Fe2+ [periplasm] => Fe2+ [cytosol]
   Genes: WP_019133140.1

16. Ferroxidase, EC 1.16.3.1
   4 Fe2+ + 4 H+ + O2 => 4 Fe3+ + 2 H2O  (periplasm)

17. Manganese (Mn+2) transport out via proton antiport (periplasm)
   Mn2+ [cytosol] + H+ [periplasm] => H+ [cytosol] + Mn2+ [periplasm]
   Genes: WP_019132064.1

18. Manganese transport in via permease (no H+)
   Mn2+ [periplasm] => Mn2+ [cytosol]
   Genes: WP_019133140.1

19. Nickle (Ni+2) transport out via proton antiport (periplasm)
   Nickel [cytosol] + H+ [periplasm] => H+ [cytosol] + Nickel [periplasm]
   Genes: WP_019132064.1

20. Nickel (+2) transport in via permease (no H+)
   Nickel [periplasm] => Nickel [cytosol]

21. Zinc (Zn+2) ABC transporter, efflux (periplasm), EC 3.6.3.5
   ATP [cytosol] + H2O [cytosol] + Zinc [cytosol] => ADP [cytosol] + H+ [cytosol] + Phosphate [cytosol] + Zinc [periplasm]
   Genes: WP_019131870.1

22. Zinc transport in via permease (no H+)
   Zinc [periplasm] => Zinc [cytosol]
   Genes: WP_019133140.1

23. Zinc (Zn+2) transport out via proton antiport (periplasm)
   Zinc [cytosol] + H+ [periplasm] => H+ [cytosol] + Zinc [periplasm]
   Genes: WP_019132064.1